A KEGG organism pathway
Organism: Desulfurococcus amylolyticus DSM 16532 (Prokaryotes > Archaea > Thermoproteota > Desulfurococcus)
Genes are placed on KEGG's reference pathway by orthology. The organism may not use every step.

Genes
Desfe_1463: translation elongation factor EF-1, subunit alpha [K03231]
Desfe_1200: NMD3 family protein [K07562]

Name of this pathway: Nucleocytoplasmic transport - Desulfurococcus amylolyticus DSM 16532
KEGG pathway dfd03013
Class: Genetic Information Processing > Translation
